A KEGG organism pathway
Organism: Streptomyces lividans (Prokaryotes > Bacteria > Actinomycetota > Streptomyces) (part 3 of 10)
Derived from the reference map by orthology, which does not show that the pathway is active here.

[Reaction sequence 22]
Step 4: L-Homoserine <=> O-Phospho-L-homoserine. ATP + L-Homoserine <=> ADP + O-Phospho-L-homoserine (R01771, EC 2.7.1.39). Catalysed by homoserine kinase: thrB (SLIV_11710).
Step 5: O-Phospho-L-homoserine <=> L-Threonine. O-Phospho-L-homoserine + H2O <=> L-Threonine + Orthophosphate (R01466, EC 4.2.3.1). Catalysed by threonine synthase: thrC (SLIV_11715), SLIV_16930.

[Reaction sequence 23 (genes listed for only part of it)]
Step 1: Geranylgeranyl diphosphate <=> Prephytoene diphosphate. 2 Geranylgeranyl diphosphate <=> Diphosphate + Prephytoene diphosphate (R02065, EC 2.5.1.32). Catalysed by 15-cis-phytoene synthase: crtB1 (SLIV_04715), crtB2 (SLIV_36960).
Step 2: Prephytoene diphosphate <=> 15-cis-Phytoene. Prephytoene diphosphate <=> Diphosphate + 15-cis-Phytoene (R04218, EC 2.5.1.32). Catalysed by 15-cis-phytoene synthase: crtB1, crtB2.
Step 3: 15-cis-Phytoene <=> 15,9'-dicis-Phytofluene. Reaction R09653. No gene is listed for this step.
Step 4: 15,9'-dicis-Phytofluene <=> 9,15,9'-tricis-zeta-Carotene. Reaction R09654. No gene is listed for this step.
Step 5: 9,15,9'-tricis-zeta-Carotene <=> 9,9'-dicis-zeta-Carotene. Reaction R09655. No gene is listed for this step.
Step 6: 9,9'-dicis-zeta-Carotene <=> 7,9,9'-tricis-Neurosporene. Reaction R09656. No gene is listed for this step.
Step 7: 7,9,9'-tricis-Neurosporene <=> 7,9,7',9'-tetracis-Lycopene. Reaction R09658. No gene is listed for this step.
Step 8: 7,9,7',9'-tetracis-Lycopene <=> Lycopene. Reaction R07512. No gene is listed for this step.
Step 9: From the product of step 2: 15-cis-Phytoene <=> all-trans-Phytofluene. 15-cis-Phytoene + Acceptor <=> all-trans-Phytofluene + Reduced acceptor (R09692, EC 1.3.99.28, 1.3.99.29, 1.3.99.31). Catalysed by phytoene desaturase: crtI (SLIV_36965).
Step 10: all-trans-Phytofluene <=> all-trans-zeta-Carotene. all-trans-Phytofluene + Acceptor <=> all-trans-zeta-Carotene + Reduced acceptor (R04787, EC 1.3.99.28, 1.3.99.29, 1.3.99.31). Catalysed by phytoene desaturase: crtI.
Step 11: all-trans-zeta-Carotene <=> all-trans-Neurosporene. all-trans-zeta-Carotene + Reduced acceptor + Oxygen <=> all-trans-Neurosporene + 2 H2O + Acceptor (R04798, EC 1.3.99.26, 1.3.99.28, 1.3.99.31). Catalysed by phytoene desaturase: crtI.
Step 12: all-trans-Neurosporene <=> Lycopene. all-trans-Neurosporene + Reduced acceptor + Oxygen <=> Lycopene + Acceptor + 2 H2O (R04800, EC 1.3.99.26, 1.3.99.31). Catalysed by phytoene desaturase: crtI.

[Reaction sequence 24]
Step 1: Xanthine <=> Urate. Xanthine + NAD+ + H2O <=> Urate + NADH + H+ (R02103, EC 1.17.1.4). Catalysed by xanthine dehydrogenase YagR molybdenum-binding subunit: SLIV_32140, SLIV_34485; xanthine dehydrogenase YagS FAD-binding subunit: SLIV_32135, SLIV_34490; xanthine dehydrogenase small subunit: SLIV_13540; xanthine dehydrogenase large subunit: SLIV_13535; xanthine dehydrogenase YagT iron-sulfur-binding subunit: SLIV_32130, SLIV_34495.
Step 2: Urate <=> 5-Hydroxyisourate. Urate + Oxygen + H2O <=> 5-Hydroxyisourate + Hydrogen peroxide (R02106, EC 1.7.3.3). Catalysed by urate oxidase: SLIV_07080.
Step 3: 5-Hydroxyisourate <=> 5-Hydroxy-2-oxo-4-ureido-2,5-dihydro-1H-imidazole-5-carboxylate. 5-Hydroxyisourate + H2O <=> 5-Hydroxy-2-oxo-4-ureido-2,5-dihydro-1H-imidazole-5-carboxylate (R06601, EC 3.5.2.17). Catalysed by 5-hydroxyisourate hydrolase: SLIV_07085.
Step 4: 5-Hydroxy-2-oxo-4-ureido-2,5-dihydro-1H-imidazole-5-carboxylate <=> (S)-Allantoin. 5-Hydroxy-2-oxo-4-ureido-2,5-dihydro-1H-imidazole-5-carboxylate <=> (S)-Allantoin + CO2 (R06604, EC 4.1.1.97). Catalysed by 2-oxo-4-hydroxy-4-carboxy-5-ureidoimidazoline decarboxylase: SLIV_07090, SLIV_14080.
Step 5: (S)-Allantoin <=> Allantoate. (S)-Allantoin + H2O <=> Allantoate (R02425, EC 3.5.2.5). Catalysed by allantoinase: allB (SLIV_06910).
Step 6: Allantoate <=> Urea. Allantoate + H2O <=> (S)-Ureidoglycolate + Urea (R02422, EC 3.5.3.4). Catalysed by allantoicase: alc (SLIV_06905).

[Reaction sequence 25 (genes listed for only part of it)]
Step 1: AMP <=> IMP. Reaction R00181. No gene is listed for this step.
Step 2: IMP <=> Inosine. IMP + H2O <=> Inosine + Orthophosphate (R01126, EC 3.1.3.5). Catalysed by 5'-nucleotidase: SLIV_17615; 5'-nucleotidase: nagD (SLIV_23440).
Step 3: From the substrate of step 1: AMP <=> Adenosine. AMP + H2O <=> Adenosine + Orthophosphate (R00183, EC 3.1.3.5). Catalysed by 5'-nucleotidase: SLIV_17615; 5'-nucleotidase: nagD.
Step 4: Adenosine <=> Inosine. Adenosine + H2O <=> Inosine + Ammonia (R01560, EC 3.5.4.4). Catalysed by adenosine deaminase: add2 (SLIV_02955), add1 (SLIV_13870), SLIV_15120; purine-nucleoside/S-methyl-5'-thioadenosine phosphorylase / adenosine deaminase: SLIV_27300.
Step 5: Inosine <=> Hypoxanthine. Inosine + Orthophosphate <=> Hypoxanthine + alpha-D-Ribose 1-phosphate (R01863, EC 2.4.2.1). Catalysed by purine-nucleoside phosphorylase: punA (SLIV_13790); purine-nucleoside/S-methyl-5'-thioadenosine phosphorylase / adenosine deaminase: SLIV_27300.
Step 6: Hypoxanthine <=> Xanthine. Hypoxanthine + NAD+ + H2O <=> Xanthine + NADH + H+ (R01768, EC 1.17.1.4). Catalysed by xanthine dehydrogenase YagR molybdenum-binding subunit: SLIV_32140, SLIV_34485; xanthine dehydrogenase YagS FAD-binding subunit: SLIV_32135, SLIV_34490; xanthine dehydrogenase small subunit: SLIV_13540; xanthine dehydrogenase large subunit: SLIV_13535; xanthine dehydrogenase YagT iron-sulfur-binding subunit: SLIV_32130, SLIV_34495.
Step 7: Xanthine <=> Urate. Reaction R02103 (SLIV_32140, SLIV_34485, SLIV_32135, SLIV_34490, SLIV_13540, SLIV_13535, SLIV_32130, SLIV_34495), as in step 1 of reaction sequence 24.

[Reaction sequence 26]
Step 1: Chorismate <=> 3-[(1-Carboxyvinyl)oxy]benzoate. Chorismate <=> 3-[(1-Carboxyvinyl)oxy]benzoate + H2O (R10666, EC 4.2.1.151). Catalysed by chorismate dehydratase: SLIV_15745.
Step 2: 3-[(1-Carboxyvinyl)oxy]benzoate <=> 6-Amino-6-deoxyfutalosine. S-Adenosyl-L-methionine + 3-[(1-Carboxyvinyl)oxy]benzoate + H2O <=> 6-Amino-6-deoxyfutalosine + L-Methionine + HCO3- (R10667, EC 2.5.1.120). Catalysed by aminodeoxyfutalosine synthase: SLIV_15805.
Step 3: 6-Amino-6-deoxyfutalosine <=> Futalosine. 6-Amino-6-deoxyfutalosine + H2O <=> Futalosine + Ammonia (R10695, EC 3.5.4.40). Catalysed by aminodeoxyfutalosine deaminase: SLIV_10315.
Step 4: Futalosine <=> Dehypoxanthine futalosine. Futalosine + H2O <=> Dehypoxanthine futalosine + Hypoxanthine (R08587, EC 3.2.2.26). Catalysed by futalosine hydrolase: mqnB (SLIV_16760).
Step 5: Dehypoxanthine futalosine <=> Cyclic dehypoxanthine futalosine. Dehypoxanthine futalosine + S-Adenosyl-L-methionine <=> Cyclic dehypoxanthine futalosine + 5'-Deoxyadenosine + L-Methionine (R08588, EC 1.21.98.1). Catalysed by cyclic dehypoxanthinyl futalosine synthase: SLIV_15515.
Step 6: Cyclic dehypoxanthine futalosine <=> 1,4-Dihydroxy-6-naphthoate. Cyclic dehypoxanthine futalosine <=> 1,4-Dihydroxy-6-naphthoate + Glycerone (R08589, EC 4.1.99.29). Catalysed by 5,8-dihydroxy-2-naphthoate synthase: SLIV_16765.

[Reaction sequence 27]
Step 1: Ammonia <=> L-Glutamine. ATP + L-Glutamate + Ammonia <=> ADP + Orthophosphate + L-Glutamine (R00253, EC 6.3.1.2). Catalysed by glutamine synthetase: SLIV_04445, SLIV_26515, glnII (SLIV_26665), glnA (SLIV_26725), SLIV_29675.
Step 2: L-Glutamine <=> Carbamoyl phosphate. 2 ATP + L-Glutamine + HCO3- + H2O <=> 2 ADP + Orthophosphate + L-Glutamate + Carbamoyl phosphate (R00575, EC 6.3.5.5). Catalysed by carbamoyl-phosphate synthase large subunit: carB (SLIV_30355); carbamoyl-phosphate synthase small subunit: carA (SLIV_30350).
Step 3: Carbamoyl phosphate <=> L-Citrulline. Carbamoyl phosphate + L-Ornithine <=> Orthophosphate + L-Citrulline (R01398, EC 2.1.3.3). Catalysed by ornithine carbamoyltransferase: argF (SLIV_08735).
Step 4: L-Citrulline <=> N-(L-Arginino)succinate. ATP + L-Citrulline + L-Aspartate <=> AMP + Diphosphate + N-(L-Arginino)succinate (R01954, EC 6.3.4.5). Catalysed by argininosuccinate synthase: argG (SLIV_04065).
Step 5: N-(L-Arginino)succinate <=> L-Arginine. N-(L-Arginino)succinate <=> Fumarate + L-Arginine (R01086, EC 4.3.2.1). Catalysed by argininosuccinate lyase: argH (SLIV_29875).
Step 6: L-Arginine <=> CO2 + Ammonia. L-Arginine + 2 H2O <=> L-Ornithine + CO2 + 2 Ammonia (R13308, EC 3.5.3.27). Catalysed by arginine dihydrolase: SLIV_31685.

[Reaction sequence 28]
Step 1: L-Glutamate <=> N-Acetyl-L-glutamate. Acetyl-CoA + L-Glutamate <=> CoA + N-Acetyl-L-glutamate (R00259, EC 2.3.1.1). Catalysed by amino-acid N-acetyltransferase: argA (SLIV_20890); glutamate N-acetyltransferase / amino-acid N-acetyltransferase: argJ (SLIV_29830); N-acetylglutamate synthase: SLIV_12710.
Step 2: N-Acetyl-L-glutamate <=> N-Acetyl-L-glutamate 5-phosphate. ATP + N-Acetyl-L-glutamate <=> ADP + N-Acetyl-L-glutamate 5-phosphate (R02649, EC 2.7.2.8). Catalysed by acetylglutamate kinase: argB (SLIV_29835).
Step 3: N-Acetyl-L-glutamate 5-phosphate <=> N-Acetyl-L-glutamate 5-semialdehyde. N-Acetyl-L-glutamate 5-semialdehyde + Orthophosphate + NADP+ <=> N-Acetyl-L-glutamate 5-phosphate + NADPH + H+ (R03443, EC 1.2.1.38). Catalysed by N-acetyl-gamma-glutamyl-phosphate reductase: argC (SLIV_29825).
Step 4: N-Acetyl-L-glutamate 5-semialdehyde <=> N-Acetylornithine. N-Acetylornithine + 2-Oxoglutarate <=> N-Acetyl-L-glutamate 5-semialdehyde + L-Glutamate (R02283, EC 2.6.1.11). Catalysed by acetylornithine/N-succinyldiaminopimelate aminotransferase: argD.
Step 5: N-Acetylornithine <=> L-Ornithine. N-Acetylornithine + L-Glutamate <=> L-Ornithine + N-Acetyl-L-glutamate (R02282, EC 2.3.1.35). Catalysed by glutamate N-acetyltransferase / amino-acid N-acetyltransferase: argJ.

[Reaction sequence 29]
Step 1: IMP <=> Xanthosine 5'-phosphate. IMP + NAD+ + H2O <=> Xanthosine 5'-phosphate + NADH + H+ (R01130, EC 1.1.1.205). Catalysed by IMP dehydrogenase: SLIV_14505, guaB (SLIV_14510).
Step 2: Xanthosine 5'-phosphate <=> GMP. ATP + Xanthosine 5'-phosphate + Ammonia <=> AMP + Diphosphate + GMP (R01230, EC 6.3.5.2). Catalysed by GMP synthase (glutamine-hydrolysing): guaA (SLIV_14440). Alternatively: ATP + Xanthosine 5'-phosphate + L-Glutamine + H2O <=> AMP + Diphosphate + GMP + L-Glutamate (R01231, EC 6.3.5.2). Catalysed by GMP synthase (glutamine-hydrolysing): guaA.
Step 3: GMP <=> GDP. ATP + GMP <=> ADP + GDP (R00332, EC 2.7.4.8). Catalysed by guanylate kinase: gmk (SLIV_30375).
Step 4: GDP <=> GTP. ATP + GDP <=> ADP + GTP (R00330, EC 2.7.4.6). Catalysed by nucleoside-diphosphate kinase: ndk.

[Reaction sequence 30]
Step 1: UMP <=> UDP. ATP + UMP <=> ADP + UDP (R00158, EC 2.7.4.22). Catalysed by uridylate kinase: pyrH (SLIV_10420).
Step 2: UDP <=> UTP. ATP + UDP <=> ADP + UTP (R00156, EC 2.7.4.6). Catalysed by nucleoside-diphosphate kinase: ndk.
Step 3: UTP <=> CTP. ATP + UTP + Ammonia <=> ADP + Orthophosphate + CTP (R00571, EC 6.3.4.2). Catalysed by CTP synthase: pyrG (SLIV_28860). Alternatively: ATP + UTP + L-Glutamine + H2O <=> ADP + Orthophosphate + CTP + L-Glutamate (R00573, EC 6.3.4.2). Catalysed by CTP synthase: pyrG.
Step 4: CTP <=> CDP. ATP + CDP <=> ADP + CTP (R00570, EC 2.7.4.6). Catalysed by nucleoside-diphosphate kinase: ndk.

[Reaction sequence 31]
Step 1: L-Aspartate <=> 4-Phospho-L-aspartate. Reaction R00480 (ask), as in step 1 of reaction sequence 9.
Step 2: 4-Phospho-L-aspartate <=> L-Aspartate 4-semialdehyde. Reaction R02291 (asd1, asd2), as in step 2 of reaction sequence 9.
Step 3: L-Aspartate 4-semialdehyde <=> L-2,4-Diaminobutanoate. L-Glutamate + L-Aspartate 4-semialdehyde <=> 2-Oxoglutarate + L-2,4-Diaminobutanoate (R06977, EC 2.6.1.76). Catalysed by diaminobutyrate-2-oxoglutarate transaminase: SLIV_09620, ectB (SLIV_28390).
Step 4: L-2,4-Diaminobutanoate <=> N(gamma)-Acetyldiaminobutyrate. L-2,4-Diaminobutanoate + Acetyl-CoA <=> N(gamma)-Acetyldiaminobutyrate + CoA (R06978, EC 2.3.1.178). Catalysed by L-2,4-diaminobutyric acid acetyltransferase: ectA (SLIV_28395).
Step 5: N(gamma)-Acetyldiaminobutyrate <=> Ectoine. N(gamma)-Acetyldiaminobutyrate <=> H2O + Ectoine (R06979, EC 4.2.1.108). Catalysed by L-ectoine synthase: ectC (SLIV_28385).

[Reaction sequence 32]
Step 1: L-Valine <=> 3-Methyl-2-oxobutanoic acid. Reaction R01214 (ilvE, SLIV_30020), as in step 5 of reaction sequence 5.
Step 2: 3-Methyl-2-oxobutanoic acid <=> 2-Dehydropantoate. 5,10-Methylenetetrahydrofolate + 3-Methyl-2-oxobutanoic acid + H2O <=> Tetrahydrofolate + 2-Dehydropantoate (R01226, EC 2.1.2.11). Catalysed by 3-methyl-2-oxobutanoate hydroxymethyltransferase: panB (SLIV_26440).
Step 3: 2-Dehydropantoate <=> (R)-Pantoate. (R)-Pantoate + NADP+ <=> 2-Dehydropantoate + NADPH + H+ (R02472, EC 1.1.1.169). Catalysed by 2-dehydropantoate 2-reductase: SLIV_05620, SLIV_35630.
Step 4: New starting compound: L-Aspartate <=> beta-Alanine. L-Aspartate <=> beta-Alanine + CO2 (R00489, EC 4.1.1.11, 4.1.1.15). Catalysed by aspartate 1-decarboxylase: panD (SLIV_33050); glutamate decarboxylase: SLIV_20690.
Step 5: (R)-Pantoate + beta-Alanine <=> Pantothenate. ATP + (R)-Pantoate + beta-Alanine <=> AMP + Diphosphate + Pantothenate (R02473, EC 6.3.2.1). Catalysed by pantoate--beta-alanine ligase: panC (SLIV_20855).

[Reaction sequence 33]
Step 1: Pantothenate <=> D-4'-Phosphopantothenate. ATP + Pantothenate <=> ADP + D-4'-Phosphopantothenate (R03018, EC 2.7.1.33). Catalysed by type I pantothenate kinase: coaA (SLIV_14670); type III pantothenate kinase: coaX (SLIV_20870).
Step 2: D-4'-Phosphopantothenate <=> (R)-4'-Phosphopantothenoyl-L-cysteine. CTP + D-4'-Phosphopantothenate + L-Cysteine <=> CMP + Diphosphate + (R)-4'-Phosphopantothenoyl-L-cysteine (R04231, EC 6.3.2.5). Catalysed by phosphopantothenoylcysteine decarboxylase / phosphopantothenate---cysteine ligase: SLIV_30385.
Step 3: (R)-4'-Phosphopantothenoyl-L-cysteine <=> Pantetheine 4'-phosphate. (R)-4'-Phosphopantothenoyl-L-cysteine <=> Pantetheine 4'-phosphate + CO2 (R03269, EC 4.1.1.36). Catalysed by phosphopantothenoylcysteine decarboxylase / phosphopantothenate---cysteine ligase: SLIV_30385.
Step 4: Pantetheine 4'-phosphate <=> Dephospho-CoA. ATP + Pantetheine 4'-phosphate <=> Diphosphate + Dephospho-CoA (R03035, EC 2.7.7.3). Catalysed by pantetheine-phosphate adenylyltransferase: coaD (SLIV_10635).
Step 5: Dephospho-CoA <=> CoA. ATP + Dephospho-CoA <=> ADP + CoA (R00130, EC 2.7.1.24). Catalysed by dephospho-CoA kinase: coaE (SLIV_27735).

[Reaction sequence 34]
Step 1: Pimeloyl-[acyl-carrier protein] <=> 8-Amino-7-oxononanoate. Pimeloyl-[acyl-carrier protein] + L-Alanine <=> 8-Amino-7-oxononanoate + Acyl-carrier protein + CO2 (R10124, EC 2.3.1.47). Catalysed by 8-amino-7-oxononanoate synthase: SLIV_31575.
Step 2: New starting compound: Pimeloyl-CoA <=> 8-Amino-7-oxononanoate. Pimeloyl-CoA + L-Alanine <=> 8-Amino-7-oxononanoate + CoA + CO2 (R03210, EC 2.3.1.47). Catalysed by 8-amino-7-oxononanoate synthase: SLIV_31575.
Step 3: 8-Amino-7-oxononanoate <=> 7,8-Diaminononanoate. S-Adenosyl-L-methionine + 8-Amino-7-oxononanoate <=> S-Adenosyl-4-methylthio-2-oxobutanoate + 7,8-Diaminononanoate (R03231, EC 2.6.1.62). Catalysed by adenosylmethionine---8-amino-7-oxononanoate aminotransferase: bioA (SLIV_31565).
Step 4: 7,8-Diaminononanoate <=> Dethiobiotin. ATP + 7,8-Diaminononanoate + CO2 <=> ADP + Orthophosphate + Dethiobiotin (R03182, EC 6.3.3.3). Catalysed by dethiobiotin synthetase: bioD (SLIV_31560).
Step 5: Dethiobiotin <=> Biotin. Dethiobiotin + Sulfur donor + 2 S-Adenosyl-L-methionine + 2 e- + 2 H+ <=> Biotin + 2 L-Methionine + 2 5'-Deoxyadenosine (R01078, EC 2.8.1.6). Catalysed by biotin synthase: bioB (SLIV_31570).

[Reaction sequence 35]
Step 1: L-Glutamate <=> 4-Aminobutanoate. L-Glutamate <=> 4-Aminobutanoate + CO2 (R00261, EC 4.1.1.15). Catalysed by glutamate decarboxylase: SLIV_20690.
Step 2: 4-Aminobutanoate <=> Succinate semialdehyde. 4-Aminobutanoate + 2-Oxoglutarate <=> Succinate semialdehyde + L-Glutamate (R01648, EC 2.6.1.19). Catalysed by 4-aminobutyrate aminotransferase: SLIV_04075, SLIV_06370; 4-aminobutyrate aminotransferase / (S)-3-amino-2-methylpropionate transaminase / 5-aminovalerate transaminase: gabT (SLIV_10245).
Step 3: Succinate semialdehyde <=> Succinate. Succinate semialdehyde + NAD+ + H2O <=> Succinate + NADH + H+ (R00713, EC 1.2.1.16). Catalysed by succinate-semialdehyde dehydrogenase / glutarate-semialdehyde dehydrogenase: gabD (SLIV_04070), gabD2 (SLIV_14460), gabD1 (SLIV_31775). Alternatively: Succinate semialdehyde + NADP+ + H2O <=> Succinate + NADPH + H+ (R00714, EC 1.2.1.16, 1.2.1.79). Catalysed by succinate-semialdehyde dehydrogenase / glutarate-semialdehyde dehydrogenase: gabD, gabD2, gabD1.

[Reaction sequence 36]
Step 1: IMP <=> N6-(1,2-Dicarboxyethyl)-AMP. GTP + IMP + L-Aspartate <=> GDP + Orthophosphate + N6-(1,2-Dicarboxyethyl)-AMP (R01135, EC 6.3.4.4). Catalysed by adenylosuccinate synthase: purA (SLIV_20150).
Step 2: N6-(1,2-Dicarboxyethyl)-AMP <=> AMP. N6-(1,2-Dicarboxyethyl)-AMP <=> Fumarate + AMP (R01083, EC 4.3.2.2). Catalysed by adenylosuccinate lyase: SLIV_31520.
Step 3: AMP <=> ADP. ATP + AMP <=> 2 ADP (R00127, EC 2.7.4.3). Catalysed by adenylate kinase: adk (SLIV_14745).
Step 4: ADP <=> ATP. ATP + NDP <=> ADP + Nucleoside triphosphate (R00331, EC 2.7.4.6). Catalysed by nucleoside-diphosphate kinase: ndk.

[Reaction sequence 37]
Step 1: Sulfate <=> Adenylyl sulfate. ATP + Sulfate <=> Diphosphate + Adenylyl sulfate (R00529, EC 2.7.7.4). Catalysed by sulfate adenylyltransferase subunit 1: cysNC (SLIV_07650); sulfate adenylyltransferase subunit 2: mmcV (SLIV_07645).
Step 2: Adenylyl sulfate <=> 3'-Phosphoadenylyl sulfate. ATP + Adenylyl sulfate <=> ADP + 3'-Phosphoadenylyl sulfate (R00509, EC 2.7.1.25). Catalysed by adenylylsulfate kinase: SLIV_07640.
Step 3: 3'-Phosphoadenylyl sulfate <=> Sulfite. Thioredoxin + 3'-Phosphoadenylyl sulfate <=> Thioredoxin disulfide + Sulfite + Adenosine 3',5'-bisphosphate (R02021, EC 1.8.4.8). Catalysed by phosphoadenosine phosphosulfate reductase: cysH (SLIV_07635).
Step 4: Sulfite <=> Hydrogen sulfide. Hydrogen sulfide + 6 Oxidized ferredoxin + 3 H2O <=> Sulfite + 6 Reduced ferredoxin + 6 H+ (R00859, EC 1.8.7.1). Catalysed by sulfite reductase (ferredoxin): sir (SLIV_07625).

[Reaction sequence 38]
Step 1: alpha-D-Glucose <=> alpha-D-Glucose 6-phosphate. Reaction R01786 (SLIV_06845, SLIV_07585, SLIV_16970, glkA, SLIV_32410), as in step 1 of reaction sequence 7. Alternatively: Reaction R02189 (ppgK), as in step 1 of reaction sequence 7.
Step 2: alpha-D-Glucose 6-phosphate <=> D-Glucose 1-phosphate. D-Glucose 1-phosphate <=> alpha-D-Glucose 6-phosphate (R00959, EC 5.4.2.2). Catalysed by phosphoglucomutase: celB (SLIV_02095).
Step 3: D-Glucose 1-phosphate <=> UDP-glucose. UTP + D-Glucose 1-phosphate <=> Diphosphate + UDP-glucose (R00289, EC 2.7.7.9). Catalysed by UTP--glucose-1-phosphate uridylyltransferase: SLIV_21780.

[Reaction sequence 39]
Step 1: Glycine + Lipoylprotein <=> [Protein]-S8-aminomethyldihydrolipoyllysine + CO2 (R03425, EC 1.4.4.2). Catalysed by glycine cleavage system P protein (glycine dehydrogenase): gcvP (SLIV_30885).
Step 2: [Protein]-S8-aminomethyldihydrolipoyllysine + Tetrahydrofolate <=> Dihydrolipoylprotein + 5,10-Methylenetetrahydrofolate + Ammonia (R04125, EC 2.1.2.10). Catalysed by glycine cleavage system T protein (aminomethyltransferase): gcvT (SLIV_11145).
Step 3: Dihydrolipoylprotein <=> Lipoylprotein. Dihydrolipoylprotein + NAD+ <=> Lipoylprotein + NADH + H+ (R03815, EC 1.8.1.4). Catalysed by dihydrolipoyl dehydrogenase: SLIV_26810.
Step 4: From the substrate of step 2: Glycine + Tetrahydrofolate <=> Ammonia + 5,10-Methylenetetrahydrofolate. Glycine + Tetrahydrofolate + NAD+ <=> 5,10-Methylenetetrahydrofolate + Ammonia + CO2 + NADH + H+ (R01221, EC 1.4.1.27). Catalysed by glycine cleavage system P protein (glycine dehydrogenase): gcvP; dihydrolipoyl dehydrogenase: SLIV_26810; glycine cleavage system T protein (aminomethyltransferase): gcvT; glycine cleavage system H protein: gcvH (SLIV_11150).

[Reaction sequence 40]
Step 1: D-Galactose <=> alpha-D-Galactose (R10619, EC 5.1.3.3). Catalysed by aldose 1-epimerase: SLIV_20035, SLIV_25665, galM (SLIV_25735).
Step 2: alpha-D-Galactose <=> alpha-D-Galactose 1-phosphate. ATP + alpha-D-Galactose <=> ADP + alpha-D-Galactose 1-phosphate (R01092, EC 2.7.1.6). Catalysed by galactokinase: galK (SLIV_22000).
Step 3: alpha-D-Galactose 1-phosphate + UDP-glucose <=> UDP-alpha-D-galactose + D-Glucose 1-phosphate. UDP-glucose + alpha-D-Galactose 1-phosphate <=> D-Glucose 1-phosphate + UDP-alpha-D-galactose (R00955, EC 2.7.7.12). Catalysed by UDPglucose--hexose-1-phosphate uridylyltransferase: galT (SLIV_21990).
Step 4: UDP-alpha-D-galactose <=> UDP-glucose. UDP-glucose <=> UDP-alpha-D-galactose (R00291, EC 5.1.3.2). Catalysed by UDP-glucose 4-epimerase: SLIV_21165, galE (SLIV_21995), SLIV_22760.

[Reaction sequence 41]
Step 1: 3-Methyl-2-oxobutanoic acid + Acetyl-CoA <=> alpha-Isopropylmalate. alpha-Isopropylmalate + CoA <=> Acetyl-CoA + 3-Methyl-2-oxobutanoic acid + H2O (R01213, EC 2.3.3.13). Catalysed by 2-isopropylmalate synthase: SLIV_10860, leuA (SLIV_25045).
Step 2: alpha-Isopropylmalate => (2R,3S)-3-Isopropylmalate. alpha-Isopropylmalate <=> 2-Isopropylmaleate + H2O (R03968, EC 4.2.1.33). Catalysed by 3-isopropylmalate/(R)-2-methylmalate dehydratase large subunit: leuC (SLIV_10715); 3-isopropylmalate/(R)-2-methylmalate dehydratase small subunit: leuD (SLIV_10710). Then: (2R,3S)-3-Isopropylmalate <=> 2-Isopropylmaleate + H2O (R04001, EC 4.2.1.33). Catalysed by 3-isopropylmalate/(R)-2-methylmalate dehydratase large subunit: leuC; 3-isopropylmalate/(R)-2-methylmalate dehydratase small subunit: leuD.
Step 3: (2R,3S)-3-Isopropylmalate <=> 4-Methyl-2-oxopentanoate. (2R,3S)-3-Isopropylmalate + NAD+ <=> (2S)-2-Isopropyl-3-oxosuccinate + NADH + H+ (R04426, EC 1.1.1.85). Catalysed by 3-isopropylmalate dehydrogenase: leuB (SLIV_10895). Then: 4-Methyl-2-oxopentanoate + CO2 <=> (2S)-2-Isopropyl-3-oxosuccinate (R01652). Non-enzymatic.

[Reaction sequence 42]
Step 1: Octanoyl-[acp] <=> [Lipoyl-carrier protein E2]-N6-octanoyl-L-lysine. Octanoyl-[acp] + Lipoyl-carrier protein E2 <=> [Lipoyl-carrier protein E2]-N6-octanoyl-L-lysine + Acyl-carrier protein (R12427, EC 2.3.1.181). Catalysed by lipoyl(octanoyl) transferase: lipB (SLIV_26750).
Step 2: [Lipoyl-carrier protein E2]-N6-octanoyl-L-lysine <=> Enzyme N6-(dihydrolipoyl)lysine. [Lipoyl-carrier protein E2]-N6-octanoyl-L-lysine + [Fe-S] cluster scaffold protein carrying a [4Fe-4S]2+ cluster + 2 S-Adenosyl-L-methionine + 2 Reduced [2Fe-2S] ferredoxin + 8 H+ <=> Enzyme N6-(dihydrolipoyl)lysine + [Fe-S] cluster scaffold protein + 2 Hydrogen sulfide + 4 Fe2+ + 2 L-Methionine + 2 5'-Deoxyadenosine + 2 Oxidized [2Fe-2S] ferredoxin (R12423, EC 2.8.1.8). Catalysed by lipoyl synthase: lipA (SLIV_26745).
Step 3: From the substrate of step 1: Octanoyl-[acp] <=> [Glycine cleavage system H]-N6-octanoyl-L-lysine. Octanoyl-[acp] + Glycine cleavage system H <=> [Glycine cleavage system H]-N6-octanoyl-L-lysine + Acyl-carrier protein (R12428, EC 2.3.1.181). Catalysed by lipoyl(octanoyl) transferase: lipB.
Step 4: [Glycine cleavage system H]-N6-octanoyl-L-lysine <=> Dihydrolipoylprotein. [Glycine cleavage system H]-N6-octanoyl-L-lysine + [Fe-S] cluster scaffold protein carrying a [4Fe-4S]2+ cluster + 2 S-Adenosyl-L-methionine + 2 Reduced [2Fe-2S] ferredoxin + 8 H+ <=> Dihydrolipoylprotein + [Fe-S] cluster scaffold protein + 2 Hydrogen sulfide + 4 Fe2+ + 2 L-Methionine + 2 5'-Deoxyadenosine + 2 Oxidized [2Fe-2S] ferredoxin (R12424, EC 2.8.1.8). Catalysed by lipoyl synthase: lipA.

[Reaction sequence 43]
Step 1: L-Ornithine <=> L-Glutamate 5-semialdehyde. L-Ornithine + 2-Oxoglutarate <=> L-Glutamate 5-semialdehyde + L-Glutamate (R00667, EC 2.6.1.13). Catalysed by ornithine--oxo-acid transaminase: SLIV_04670, rocD (SLIV_31680).
Step 2: L-Glutamate 5-semialdehyde <=> (S)-1-Pyrroline-5-carboxylate. L-Glutamate 5-semialdehyde <=> (S)-1-Pyrroline-5-carboxylate + H2O (R03314). Non-enzymatic.
Step 3: (S)-1-Pyrroline-5-carboxylate <=> L-Proline. L-Proline + NAD+ <=> (S)-1-Pyrroline-5-carboxylate + NADH + H+ (R01248, EC 1.5.1.2). Catalysed by pyrroline-5-carboxylate reductase: SLIV_21095. Alternatively: L-Proline + NADP+ <=> (S)-1-Pyrroline-5-carboxylate + NADPH + H+ (R01251, EC 1.5.1.2). Catalysed by pyrroline-5-carboxylate reductase: SLIV_21095.
Step 4: L-Proline <=> (S)-1-Pyrroline-5-carboxylate. L-Proline + Quinone <=> (S)-1-Pyrroline-5-carboxylate + Hydroquinone (R01253, EC 1.5.5.2). Catalysed by proline dehydrogenase: SLIV_10910.

[Reaction sequence 44]
Step 1: GMP <=> Guanosine. GMP + H2O <=> Guanosine + Orthophosphate (R01227, EC 3.1.3.5). Catalysed by 5'-nucleotidase: SLIV_17615; 5'-nucleotidase: nagD.
Step 2: Guanosine <=> Guanine. Guanosine + Orthophosphate <=> Guanine + alpha-D-Ribose 1-phosphate (R02147, EC 2.4.2.1). Catalysed by purine-nucleoside phosphorylase: punA; purine-nucleoside/S-methyl-5'-thioadenosine phosphorylase / adenosine deaminase: SLIV_27300.
Step 3: Guanine <=> Xanthine. Guanine + H2O <=> Xanthine + Ammonia (R01676, EC 3.5.4.3). Catalysed by guanine deaminase: SLIV_13525.
Step 4: Xanthine <=> Urate. Reaction R02103 (SLIV_32140, SLIV_34485, SLIV_32135, SLIV_34490, SLIV_13540, SLIV_13535, SLIV_32130, SLIV_34495), as in step 1 of reaction sequence 24.

[Reaction sequence 45]
Step 1: 3-Phospho-D-glycerate <=> 3-Phosphonooxypyruvate. 3-Phospho-D-glycerate + NAD+ <=> 3-Phosphonooxypyruvate + NADH + H+ (R01513, EC 1.1.1.95). Catalysed by D-3-phosphoglycerate dehydrogenase / 2-oxoglutarate reductase: serA (SLIV_10930), SLIV_36235.
Step 2: 3-Phosphonooxypyruvate <=> O-Phospho-L-serine. O-Phospho-L-serine + 2-Oxoglutarate <=> 3-Phosphonooxypyruvate + L-Glutamate (R04173, EC 2.6.1.52). Catalysed by phosphoserine aminotransferase: serC (SLIV_16595).
Step 3: O-Phospho-L-serine <=> L-Serine. O-Phospho-L-serine + H2O <=> L-Serine + Orthophosphate (R00582, EC 3.1.3.3). Catalysed by phosphoserine phosphatase: serB (SLIV_28680).

[Reaction sequence 46]
Step 1: Dimethylallyl diphosphate + Isopentenyl diphosphate <=> Geranyl diphosphate. Dimethylallyl diphosphate + Isopentenyl diphosphate <=> Diphosphate + Geranyl diphosphate (R01658, EC 2.5.1.1). Catalysed by geranylgeranyl diphosphate synthase, type I: SLIV_04700, SLIV_12115, SLIV_35105, SLIV_35115, SLIV_36970.
Step 2: Geranyl diphosphate + Isopentenyl diphosphate <=> trans,trans-Farnesyl diphosphate. Geranyl diphosphate + Isopentenyl diphosphate <=> Diphosphate + trans,trans-Farnesyl diphosphate (R02003, EC 2.5.1.10). Catalysed by geranylgeranyl diphosphate synthase, type I: SLIV_04700, SLIV_12115, SLIV_35105, SLIV_35115, SLIV_36970.
Step 3: trans,trans-Farnesyl diphosphate + Isopentenyl diphosphate <=> Geranylgeranyl diphosphate. trans,trans-Farnesyl diphosphate + Isopentenyl diphosphate <=> Diphosphate + Geranylgeranyl diphosphate (R02061, EC 2.5.1.29). Catalysed by geranylgeranyl diphosphate synthase, type I: SLIV_04700, SLIV_12115, SLIV_35105, SLIV_35115, SLIV_36970.

[Reaction sequence 47]
Step 1: L-Glutamate <=> L-Glutamyl 5-phosphate. ATP + L-Glutamate <=> ADP + L-Glutamyl 5-phosphate (R00239, EC 2.7.2.11). Catalysed by glutamate 5-kinase: proB (SLIV_24740).
Step 2: L-Glutamyl 5-phosphate <=> L-Glutamate 5-semialdehyde. L-Glutamate 5-semialdehyde + Orthophosphate + NADP+ <=> L-Glutamyl 5-phosphate + NADPH + H+ (R03313, EC 1.2.1.41). Catalysed by glutamate-5-semialdehyde dehydrogenase: proA (SLIV_24750).
Step 3: L-Glutamate 5-semialdehyde <=> (S)-1-Pyrroline-5-carboxylate. L-Glutamate 5-semialdehyde <=> (S)-1-Pyrroline-5-carboxylate + H2O (R03314). Non-enzymatic.
Step 4: (S)-1-Pyrroline-5-carboxylate <=> L-Proline. Reaction R01251 (SLIV_21095), as in step 3 of reaction sequence 43.

This pathway is Metabolic pathways - Streptomyces lividans.
KEGG pathway slv01100
